Lysine biosynthesis in Lactococcus lactis subsp. lactis (strain CV56)
Subsystem of Path2Models BMID000000142706, a genome-scale metabolic model of Lactococcus lactis subsp. lactis (strain CV56). It holds 14 reactions and 12 genes.
The model assigns no subsystems; reactions are grouped by the KEGG pathway of their KEGG reaction, so a group may be only a fragment of its pathway. Arrows are two-way because the pipeline did not curate directions.

- ATP + L-aspartate(1-) <-> 4-phosphonato-L-aspartic acid(2-) + ADP in the intracellular. ATP:L-aspartate 4-phosphotransferase (EC 2.7.2.4), encoded by CVCAS_0702.
- H(+) + 4-phosphonato-L-aspartic acid(2-) + NADPH <-> L-aspartate 4-semialdehyde + NADP(+) + phosphate in the intracellular. L-Aspartate-4-semialdehyde:NADP+ oxidoreductase (phosphorylating) (EC 1.2.1.11), encoded by CVCAS_1530.
- H(+) + NADH(2-) + L-aspartate 4-semialdehyde <-> L-homoserine zwitterion + NAD(+) in the intracellular. L-Homoserine:NAD+ oxidoreductase (EC 1.1.1.3), encoded by CVCAS_1131.
- H(+) + L-aspartate 4-semialdehyde + NADPH <-> L-homoserine zwitterion + NADP(+) in the intracellular. L-homoserine:NADP+ oxidoreductase (EC 1.1.1.3), encoded by CVCAS_1131.
- H(+) + NADPH + (S)-2,3-dihydrodipicolinate <-> (S)-2,3,4,5-tetrahydrodipicolinate(2-) + NADP(+) in the intracellular. 2,3,4,5-Tetrahydrodipicolinate:NADP+ oxidoreductase (EC 1.3.1.26), encoded by CVCAS_1469.
- H(+) + NADH(2-) + (S)-2,3-dihydrodipicolinate <-> (S)-2,3,4,5-tetrahydrodipicolinate(2-) + NAD(+) in the intracellular. 2,3,4,5-Tetrahydrodipicolinate:NAD+ oxidoreductase (EC 1.3.1.26), encoded by CVCAS_1469.
- H2O + (S)-2,3,4,5-tetrahydrodipicolinate(2-) + succinyl-CoA(5-) <-> CoA + L-2-succinylamino-6-oxoheptanedioate(3-) in the intracellular. Succinyl-CoA:2,3,4,5-tetrahydropyridine-2,6-dicarboxylate N-succinyltransferase (EC 2.3.1.117), encoded by CVCAS_0264.
- pyruvate + L-aspartate 4-semialdehyde <-> H(+) + H2O + (4S)-4-hydroxy-2,3,4,5-tetrahydro-(2S)-dipicolinate in the intracellular. L-aspartate-4-semialdehyde hydro-lyase [adding pyruvate and cyclizing; (2S,4S)-4-hydroxy-2,3,4,5-tetrahydrodipicolinate-forming] (EC 4.3.3.-, 4.3.3.7), encoded by CVCAS_1528.
- H(+) + UDP-N-acetylmuramoyl-L-alanyl-D-glutamyl-6-carboxy-L-lysyl-D-alanyl-D-alanine + ADP + phosphate <-> UDP-N-acetylmuramoyl-L-alanyl-D-gamma-glutamyl-meso-2,6-diaminoheptanedioate(4-) + ATP + D-alanyl-D-alanine in the intracellular. UDP-N-acetylmuramoyl-L-alanyl-D-glutamyl-meso-2,6-diaminoheptanedioate:D-alanyl-D-alanine ligase(ADP-forming) (EC 6.3.2.10, 6.3.2.15), encoded by CVCAS_0327.
- H(+) + UDP-N-acetylmuramoyl-L-alanyl-D-gamma-glutamyl-meso-2,6-diaminoheptanedioate(4-) + ADP + phosphate <-> ATP + meso-2,6-diaminopimelic acid dizwitterion + UDP-N-acetylmuramoyl-L-alanyl-D-glutamate(4-) in the intracellular. UDP-N-acetylmuramoyl-L-alanyl-D-glutamate:(L)-meso-2,6-diaminoheptanedioate gamma-ligase (ADP-forming) (EC 6.3.2.13), encoded by CVCAS_1079.
- H(+) + meso-2,6-diaminopimelic acid dizwitterion <-> CO(2) + L-lysinium(1+) in the intracellular. meso-2,6-diaminoheptanedioate carboxy-lyase (L-lysine-forming) (EC 4.1.1.20), encoded by CVCAS_1250.
- (S)-2-acetamido-6-oxopimelate(2-) + L-glutamate <-> N-acetyl-LL-2,6-diaminopimelate(1-) + 2-oxoglutarate in the intracellular. R04467 (EC 2.6.1.-), encoded by CVCAS_0051.
- acetate + (2S,6S)-2,6-diaminopimelic acid dizwitterion <-> N-acetyl-LL-2,6-diaminopimelate(1-) + H2O in the intracellular. N6-Acetyl-LL-2,6-diaminoheptanedioate amidohydrolase (EC 3.5.1.47), encoded by CVCAS_0265.
- H2O + but-1-ene-1,2,4-tricarboxylate <-> (2R)-homocitrate in the intracellular. 2-Hydroxybutane-1,2,4-tricarboxylate hydro-lyase (EC 4.2.1.114, 4.2.1.36, 4.2.1.79), encoded by CVCAS_0568.

Genes: CVCAS_0702, CVCAS_1530, CVCAS_1131, CVCAS_0327, CVCAS_1528, CVCAS_1469, CVCAS_0264, CVCAS_0051, CVCAS_0265, CVCAS_1250, CVCAS_1079, CVCAS_0568